Cardiolipin Biosynthesis CL(14:0/15:1(9Z)/15:1(11Z)/26:1(11Z)) (SMP0008026, PW008884)

Organism: Saccharomyces cerevisiae
Category: Metabolite Pathway / Metabolic

Summary
The biosynthesis of cardiolipin (CL) begins in the endoplasmic reticulum. Glycerone phosphate interacts with an NADPH resulting in the release of NADP and glycerol 3-phosphate. Glycerol 3-phosphate reacts with glycerol-3-phosphate O-acyltransferase resulting in the release of 1-acyl-sn-glycerol 3-phosphate (lysophosphatidic acid or LysoPA). The resulting compound reacts with an acyl-CoA via lysophosphatidate acyltransferase, resulting in the release of a phosphatidic acid (PA or 1,2-diacyl-sn-glycerol 3-phosphate). Phosphatidic acid is transported to the mitochondrial outer membrane. Once in, it gets transported into the mitochondrial inner membrane. The phosphatidic acid reacts with cytidine triphosphate through a phosphatidate cytidyltransferase resulting in the release of a CDP-diacylglycerol (CDP-DG). The resulting compound reacts with a glycerol 3-phosphate through a CDP-diacylglycerol-glycerol-3-phosphate 3-phosphatidyltransferase resulting in the release of cytidine monophosphate and phosphatidylglycerophosphate (PGP). PGP reacts with phosphatidylglycerophosphatase GEP4 resulting in the release of phosphatidylglycerol (PG). PG reacts with a CDP-DG through a cardiolipin synthase resulting in the release of CL and cytidine monophosphate. Cardiolipin remodelling begins with the removal of an acyl chain to form 1-monolysocardiolipin (1-MLCL) via the lipase Cld1p. This is followed by the enzyme Taz1p transferring an acyl chain from a phospholipid (e.g. phosphatidylcholine) to reform cardiolipin.

Steps
1. Hydrogen Ion + Glycerone phosphate + NADPH => NADP + Glycerol 3-phosphate
2. (2E)-Hexadecenoyl-CoA + Glycerol 3-phosphate => Coenzyme A + 1-palmitoylglycerol 3-phosphate; catalyst: Glycerol-3-phosphate O-acyltransferase (GPT2, SCT1)
3. Palmityl-CoA + 1-palmitoylglycerol 3-phosphate => Coenzyme A + PA(14:0/15:1(9Z)); catalyst: oleoyl-CoA: lysophosphatidate acyltransferase (LOA1, ALE1, TGL4, SLC1, TGL5)
4. Transport: PA(14:0/15:1(9Z)) [Mitochondrial Outer Membrane] => PA(14:0/15:1(9Z)) [Inner Membrane]; transporter: Ups1/Mdm35p heterodimer (UPS1, MDM35)
5. Transport: PA(14:0/15:1(9Z)) [Endoplasmic Reticulum] => PA(14:0/15:1(9Z)) [Mitochondrial Outer Membrane]; transporter: ERMES COMPLEX (MMM1, MDM12, MDM10, MDM34)
6. Cytidine triphosphate + PA(14:0/15:1(9Z)) + Hydrogen Ion => CDP-DG(14:0/15:1(9Z)) + Pyrophosphate; catalyst: Phosphatidate cytidylyltransferase (CDS1, TAM41); EC 2.7.7.41
7. CDP-DG(14:0/15:1(9Z)) + Glycerol 3-phosphate => Cytidine monophosphate + PGP(16:0/16:0) + Hydrogen Ion; catalyst: CDP-diacylglycerol--glycerol-3-phosphate 3-phosphatidyltransferase (PGS1); EC 2.7.8.5
8. Water + PGP(16:0/16:0) => PG(16:0/16:0) + Phosphate; catalyst: Phosphatidylglycerophosphatase GEP4, mitochondrial (GEP4); EC 3.1.3.27
9. PG(16:0/16:0) + CDP-DG(15:1(11Z)/26:1(11Z)) => Cytidine monophosphate + Hydrogen Ion + CL(14:0/15:1(9Z)/15:1(11Z)/26:1(11Z)); catalyst: Cardiolipin synthase (CMP-forming) (CRD1); EC 2.7.8.41
10. CL(14:0/15:1(9Z)/15:1(11Z)/26:1(11Z)) => CL(14:0/15:1(9Z)/15:1(11Z)/26:1(11Z)) (the change is not specified)
11. CL(14:0/15:1(9Z)/15:1(11Z)/26:1(11Z)) => 1-MLCL(0:0/16:0/16:0/16:0); catalyst: lipase Cldp1 (CENPK1137D_3078)
12. 1-MLCL(0:0/16:0/16:0/16:0) => 2-MLCL(16:0/16:0/16:0/0:0)
13. 2-MLCL(16:0/16:0/16:0/0:0) => 2-MLCL(16:0/16:0/16:0/0:0) (the change is not specified)
14. 2-MLCL(16:0/16:0/16:0/0:0) => CL(14:0/15:1(9Z)/15:1(11Z)/26:1(11Z)); catalyst: transacylase Taz1p (CENPK1137D_1833)

Proteins
Glycerol-3-phosphate O-acyltransferase 2 (GPT2, P36148); Glycerol-3-phosphate O-acyltransferase 1 (SCT1, P32784); acyl-CoA:lyso-phospholipid acyltransferase (ALE1, Q08548); Probable 1-acyl-sn-glycerol-3-phosphate acyltransferase (SLC1, P33333); Lipase 4 (TGL4, P36165); Lysophosphatidic acid:oleoyl-CoA acyltransferase 1 (LOA1, Q06508); Lipase 5 (TGL5, Q12043); CDP-diacylglycerol--glycerol-3-phosphate 3-phosphatidyltransferase (PGS1, P25578); Phosphatidate cytidylyltransferase, mitochondrial (TAM41, P53230); Phosphatidylglycerophosphatase GEP4, mitochondrial (GEP4, P38812); Protein UPS1, mitochondrial (UPS1, Q05776); Mitochondrial distribution and morphology protein 34 (MDM34, P53083); Phosphatidate cytidylyltransferase (CDS1, P38221); Mitochondrial distribution and morphology protein 35 (MDM35, O60200); Maintenance of mitochondrial morphology protein 1 (MMM1, P41800); Mitochondrial distribution and morphology protein 10 (MDM10, P18409); Mitochondrial distribution and morphology protein 12 (MDM12, Q92328); Cardiolipin synthase (CMP-forming) (CRD1, Q07560); lipase Cldp1 (CENPK1137D_3078, N1P9W4); transacylase Taz1p (CENPK1137D_1833, N1NWI7)

Metabolites
(2E)-Hexadecenoyl-CoA; 1-MLCL(0:0/16:0/16:0/16:0); 1-palmitoylglycerol 3-phosphate; 2-MLCL(16:0/16:0/16:0/0:0); CDP-DG(14:0/15:1(9Z)); CDP-DG(15:1(11Z)/26:1(11Z)); CL(14:0/15:1(9Z)/15:1(11Z)/26:1(11Z)); Coenzyme A; Cytidine monophosphate; Cytidine triphosphate; Glycerol 3-phosphate; Glycerone phosphate; Hydrogen Ion; NADP; NADPH; PA(14:0/15:1(9Z)); PG(16:0/16:0); PGP(16:0/16:0); Palmityl-CoA; Phosphate; Pyrophosphate; Water

References
PMID 8196651, PMID 7961476, PMID 15210723, PMID 7476212, PMID 8789261, PMID 9169874, PMID 11544256, PMID 8196765, PMID 24374639, PMID 7608137, PMID 1332308, PMID 8972579, PMID 8203164